One subsystem of No description (dengxiao01/model_contorl), a genome-scale metabolic model of Neisseria meningitidis MC58: 8 reactions and 8 genes.
The model file names no subsystems; reactions are grouped by the subsystem or pathway that their identifiers have in BiGG, VMH, KEGG or MetaCyc, so a group may be only a fragment of its pathway.

1. mnxr104378, EC 1.1.1.25, 1.1.1.282
   H(+) + 3-dehydroshikimate + NADPH ⇌ NADP(+) + shikimate  (generic compartment 1)
   Genes: aroE;NMB0358

2. mnxr104379, EC 2.7.1.71
   3-phosphoshikimate + H(+) + ADP ⇌ ATP + shikimate  (generic compartment 1)
   Genes: aroK;NMB1813

3. mnxr145290, EC 4.1.1.48
   CO2 + (1S,2R)-1-C-(indol-3-yl)glycerol 3-phosphate + H2O ⇌ 1-(2-carboxyphenylamino)-1-deoxy-D-ribulose 5-phosphate + H(+)  (generic compartment 1)
   Genes: trpC;NMB0275

4. mnxr153354, EC 4.2.3.4
   7-phospho-2-dehydro-3-deoxy-D-arabino-heptonate ⇌ 3-dehydroquinate + phosphate  (generic compartment 1)
   Genes: aroB;NMB1814

5. mnxr153359, EC 4.2.1.10
   3-dehydroshikimate + H2O ⇌ 3-dehydroquinate  (generic compartment 1)
   Genes: aroD;NMB1446

6. mnxr190678, EC 2.4.2.18
   5-phospho-alpha-D-ribose 1-diphosphate + anthranilate ⇌ diphosphate + N-(5-phospho-beta-D-ribosyl)anthranilate  (generic compartment 1)
   Genes: trpD;NMB0967

7. mnxr95843, EC 4.1.3.27
   anthranilate + H(+) + pyruvate + L-glutamate ⇌ chorismate + L-glutamine  (generic compartment 1)
   Genes: trpE;NMB1021

8. mnxr96709, EC 4.2.3.5
   5-O-(1-carboxyvinyl)-3-phosphoshikimate ⇌ chorismate + phosphate  (generic compartment 1)
   Genes: aroC;NMB1680

Subsystem: Tyrosine, Tryptophan, and Phenylalanine Metabolism